One subsystem of AGORA2 Klebsiella pneumoniae subsp pneumoniae KPNIH19, a genome-scale metabolic model of Klebsiella pneumoniae subsp pneumoniae KPNIH19, version 2.01: 18 reactions and 26 genes.
Reactions are grouped by the subsystem they have in other AGORA2 strains.

- Muconolactone <-> 5-Oxo-4,5-dihydrofuran-2-acetate in the cytoplasm. 2-Oxo-2,5-dihydrofuran-5-acetate delta3-delat2-isomerase (EC 5.3.3.4), encoded by KPNIH19_RS25300.
- 5-Oxo-4,5-dihydrofuran-2-acetate + H2O -> 3-Oxoadipate + H+ in the cytoplasm. 3-oxoadipate enol-lactone hydrolase (EC 3.1.1.24), encoded by KPNIH19_RS18295.
- 2-Hydroxymuconate <-> 4-Oxalocrotonate in the cytoplasm. 4-oxalocrotonate tautomerase (EC 5.3.2.6), encoded by KPNIH19_RS21230.
- Protocatechuate + O2 -> 3-Carboxy-cis,cis-muconate + 2 H+ in the cytoplasm. protocatechuate 3,4-dioxygenase (EC 1.13.11.3), encoded by KPNIH19_RS24945 or KPNIH19_RS24950.
- 2-Carboxy-2,5-dihydro-5-oxofuran-2-acetate <-> 3-Carboxy-cis,cis-muconate + H+ in the cytoplasm. 2-Carboxy-2,5-dihydro-5-oxofuran-2-acetate lyase (decyclizing) (EC 5.5.1.2), encoded by WP_004151557.1 or KPNIH19_RS18290.
- benzoate + H+ + NADH + O2 -> cis-1,2-dihydroxycyclohexa-3,5-diene-1-carboxylate + NAD+ in the cytoplasm. benzoate 1,2-dioxygenase (EC 1.14.12.10), encoded by KPNIH19_RS25315 or KPNIH19_RS25310 or WP_004151769.1.
- cis-1,2-dihydroxycyclohexa-3,5-diene-1-carboxylate + NAD+ -> Catechol + CO2 + H+ + NADH in the cytoplasm. 1,2-dihydrodihydroxybenzoate dehydrogenase (EC 1.3.1.25), encoded by KPNIH19_RS25325 or WP_002893888.1.
- Catechol + O2 -> cis,cis-Muconate + H+ in the cytoplasm. catechol 1,2-dioxygenase (EC 1.13.11.1), encoded by WP_002906469.1 or KPNIH19_RS25305 or KPNIH19_RS25305 or WP_002906469.1.
- cis,cis-Muconate + H+ <-> mucolactone in the cytoplasm. muconate cycloisomerase (EC 5.5.1.1), encoded by KPNIH19_RS25295 or WP_004151233.1.
- benzoate + H+ + NADPH + O2 -> cis-1,2-dihydroxycyclohexa-3,5-diene-1-carboxylate + NADP+ in the cytoplasm. Benzoate 1,2-dioxygenase, NADP (EC 1.14.12.10), encoded by KPNIH19_RS25315 or KPNIH19_RS25310 or WP_004151769.1.
- H+ + NADH + O2 + Toluate -> cis-1,2-Dihydroxy-4-methylcyclohexa-3,5-diene-1-carboxylate + NAD+ in the cytoplasm. benzoate 1,2-dioxygenase, encoded by KPNIH19_RS09930.
- Benzoylformate + H+ <-> Benzaldehyde + CO2 in the cytoplasm. benzoylformate carboxy-lyase, encoded by KPNIH19_RS13125 or KPNIH19_RS09920.
- benzoate + H+ + NADH + O2 -> 1,2-Dihydroxycyclohexa-3,5-diene-1-carboxylate + NAD+ in the cytoplasm. benzoate,NADH:oxygen oxidoreductase (1,2-hydroxylating), encoded by WP_004151769.1.
- H+ + m-toluate + NADH + O2 -> 1,6-Dihydroxy-5-methylcyclohexa-2,4-dienecarboxylate + NAD+ in the cytoplasm. benzoate 1,2-dioxygenase, encoded by KPNIH19_RS09930.
- 2-Carboxy-2,5-dihydro-5-oxofuran-2-acetate + H+ -> 5-Oxo-4,5-dihydrofuran-2-acetate + CO2 in the cytoplasm. 4-carboxymuconolactone decarboxylase (EC 4.1.1.44), encoded by KPNIH19_RS18520 or WP_002882947.1 or WP_004143067.1 or WP_002916291.1 or KPNIH19_RS11880 or KPNIH19_RS18300 or KPNIH19_RS13920.
- 3-Chlorocatechol + O2 <-> 2-Chloro-cis,cis-muconate + 2 H+ in the cytoplasm. catechol:oxygen 1,2-oxidoreductase, encoded by WP_002906469.1 or KPNIH19_RS25305.
- O2 + 3,4,6-Trichlorocatechol <-> 2 H+ + 2,3,5-Trichloro-cis,cis-muconate in the cytoplasm. catechol:oxygen 1,2-oxidoreductase, encoded by KPNIH19_RS25305 or WP_002906469.1.
- 4-Chlorocatechol + O2 <-> 3-Chloro-cis,cis-muconate + 2 H+ in the cytoplasm. catechol 1,2-dioxygenase, encoded by WP_002906469.1 or KPNIH19_RS25305.

Subsystem: Benzoate degradation